SRR9275144.asm1 (Gibbons-Lab/2021_microbiome_course_data): Fatty Acid Metabolism
Organism: an organism or community that the file does not name
34 reactions and 11 genes.
The model file names no subsystems; reactions are grouped by the subsystem or pathway that their identifiers have in BiGG, VMH, KEGG or MetaCyc, so a group may be only a fragment of its pathway.

reaction | equation | compartment | EC | gene rule | PMID
FACOAE1829Z12Z: Linoleoyl-CoA hydrolase (18:2(9Z,12Z)) | H2O + Linoleic coenzyme A → CoA + H+ + Linoleic acid (all cis C18:2) n-6 | cytosol | 3.1.2.2 | - | -
FACOAL141: Fatty acid  CoA ligase  tetradecenoate | ATP + CoA + Tetradecenoate (n-C14:1) → AMP + Diphosphate + Tetradecenoyl-CoA (n-C14:1CoA) | cytosol | 6.2.1.3 | k141_124_64 or k141_125_20 or k141_130_104 or k141_50_152 or k141_88_71 | -
FACOAL60i: Fatty acid  CoA ligase  hexanoate | ATP + CoA + Hexanoate (n-C6:0) → AMP + Hexanoyl-CoA (n-C6:0CoA) + Diphosphate | cytosol | - | k141_130_104 | -
FACOAL70t2pp: Fatty acid  CoA ligase  heptanoate transport via vectoral Co A coupling | ATP [cytosol] + CoA [cytosol] + H+ [periplasm] + Heptanoate [periplasm] → AMP [cytosol] + H+ [cytosol] + Heptanoyl-COA [cytosol] + Diphosphate [cytosol] | several | - | k141_118_16 or k141_130_104 | -
ACOAD10f: Acyl CoA dehydrogenase  heptanoyl CoA | FAD + Heptanoyl-COA + 2 H+ ⇌ FADH2 + Hep 2 enoyl CoA | cytosol | - | - | -
FACOAE70: Fatty acid CoA thioesterase  heptanoate | H2O + Heptanoyl-COA → CoA + H+ + Heptanoate | cytosol | - | - | -
FACOAL_70_c: Acyl-CoA synthetase (7:0) | ATP + CoA + Heptanoate → AMP + Heptanoyl-COA + Diphosphate | cytosol | - | k141_125_20 or k141_130_104 | -
FACOALP50t2pp: Fatty acid  CoA ligase  Phenyl pentanoate transport via vectoral Co A coupling | ATP [cytosol] + CoA [cytosol] + H+ [periplasm] + 5 phenylvaleric acid [periplasm] → AMP [cytosol] + H+ [cytosol] + Diphosphate [cytosol] + Phenyl Pentanoyl CoA Phe C50CoA [cytosol] | several | - | k141_118_16 or k141_130_104 | -
ACOAD17f: Acyl CoA dehydrogenase  Phenylpentanoyl CoA | FAD + Phenyl Pentanoyl CoA Phe C50CoA + 2 H+ ⇌ FADH2 + Phenyl pent 2 enoyl CoA | cytosol | - | - | -
FACOALP60t2pp: Fatty acid  CoA ligase  Phenyl hexanoate transport via vectoral Co A coupling | ATP [cytosol] + CoA [cytosol] + H+ [periplasm] + 6 Phenylhexanoic acid [periplasm] → AMP [cytosol] + H+ [cytosol] + Phenyl Hexanoyl CoA Phe C160CoA [cytosol] + Diphosphate [cytosol] | several | - | k141_118_16 or k141_130_104 | -
ACOAD16f: Acyl CoA dehydrogenase  Phenylhexanoyl CoA | FAD + Phenyl Hexanoyl CoA Phe C160CoA + 2 H+ ⇌ FADH2 + Phenyl hexa 2 enoyl CoA | cytosol | - | - | -
FACOALP70t2pp: Fatty acid  CoA ligase  Phenyl heptanoate transport via vectoral Co A coupling | ATP [cytosol] + CoA [cytosol] + H+ [periplasm] + 7 Phenylheptanoic acid [periplasm] → AMP [cytosol] + H+ [cytosol] + Phenyl Heptanoyl CoA Phe C70CoA [cytosol] + Diphosphate [cytosol] | several | - | k141_118_16 or k141_130_104 | -
ACOAD15f: Acyl CoA dehydrogenase  Phenylheptanoyl CoA | FAD + Phenyl Heptanoyl CoA Phe C70CoA + 2 H+ ⇌ FADH2 + Phenyl hepta 2 enoyl CoA | cytosol | - | - | -
FACOALP80t2pp: Fatty acid  CoA ligase  Phenyl octanoate transport via vectoral Co A coupling | ATP [cytosol] + CoA [cytosol] + H+ [periplasm] + 8 Phenyloctanoic acid [periplasm] → AMP [cytosol] + H+ [cytosol] + Phenyl Octanoyl CoA Phe C80CoA [cytosol] + Diphosphate [cytosol] | several | - | k141_118_16 or k141_130_104 | -
ACOAD14f: Acyl CoA dehydrogenase  Phenyloctanoyl CoA | FAD + Phenyl Octanoyl CoA Phe C80CoA + 2 H+ ⇌ FADH2 + Phenyl octa 2 enoyl CoA | cytosol | - | - | -
HMR_0260: Palmitoyl Coenzyme A Hydrolase | H2O + Vaccenyl coenzyme A → CoA + H+ + Vaccenic acid | cytosol | - | - | -
MCD: Malonyl-CoA Decarboxylase cytoplasmic | H+ + Malonyl CoA → Acetyl-CoA + CO2 | cytosol | 4.1.1.9 | k141_2_2 and k141_44_30 and k141_96_13 | -
FAS80_L: Fatty acid synthase  n C80   lumped reaction | Acetyl-CoA + 8 H+ + 3 Malonyl CoA + 6 NADPH → 3 CO2 + 4 CoA + 2 H2O + 6 NADP+ + Octanoate (n-C8:0) | cytosol | 2.3.1.85 | k141_12_70 | -
FAS100: Fatty acid synthase  n C100 | 3 H+ + Malonyl CoA + 2 NADPH + Octanoate (n-C8:0) → CO2 + CoA + Decanoate (n-C10:0) + H2O + 2 NADP+ | cytosol | 2.3.1.85 | k141_12_70 | -
FAS120: Fatty acid synthase  n C120 | Decanoate (n-C10:0) + 3 H+ + Malonyl CoA + 2 NADPH → CO2 + CoA + Dodecanoate (n-C12:0) + H2O + 2 NADP+ | cytosol | 2.3.1.85 | k141_12_70 | -
FAS140: Fatty acid synthase  n C140 | Dodecanoate (n-C12:0) + 3 H+ + Malonyl CoA + 2 NADPH → CO2 + CoA + H2O + 2 NADP+ + Tetradecanoate (n-C14:0) | cytosol | 2.3.1.85 | k141_12_70 or k141_57_3 | -
FAS160: Fatty acid synthase  n C160 | 3 H+ + Malonyl CoA + 2 NADPH + Tetradecanoate (n-C14:0) → CO2 + CoA + H2O + Hexadecanoate (n-C16:0) + 2 NADP+ | cytosol | 2.3.1.85 | k141_12_70 | -
FAS180: Fatty acid synthase  n C180 | 3 H+ + Hexadecanoate (n-C16:0) + Malonyl CoA + 2 NADPH → CO2 + CoA + H2O + 2 NADP+ + Octadecanoate (n-C18:0) | cytosol | 2.3.1.85 | k141_12_70 | -
FAO3: Fatty acid oxidation (octadecanoate) | ATP + 9 CoA + 8 FAD + 8 H2O + 8 NAD+ + Octadecanoate (n-C18:0) → 9 Acetyl-CoA + AMP + 8 FADH2 + 8 H+ + 8 NADH + Diphosphate | cytosol | - | - | -
FAS181: Fatty acid synthase  n C181 | 4 H+ + Hexadecanoate (n-C16:0) + Malonyl CoA + 3 NADPH + O2 → CO2 + CoA + 3 H2O + 3 NADP+ + Octadecenoate (n-C18:1) | cytosol | - | k141_12_70 | -
FAS161: Fatty acid synthase  n C161 | 4 H+ + Malonyl CoA + 3 NADPH + O2 + Tetradecanoate (n-C14:0) → CO2 + CoA + 3 H2O + Hexadecenoate (n-C16:1) + 3 NADP+ | cytosol | - | k141_12_70 | -
FAO11 | ATP + 8 CoA + 6 FAD + 7 H2O + Hexadecenoate (n-C16:1) + 7 NAD+ → 8 Acetyl-CoA + AMP + 6 FADH2 + 7 H+ + 7 NADH + Diphosphate | cytosol | - | - | -
HMR_0188: Long-Chain-Fatty-Acid Coenzyme A Ligase | ATP + CoA + Dodecanoate (n-C12:0) → AMP + Dodecanoyl-CoA (n-C12:0CoA) + Diphosphate | cytosol | - | k141_124_64 or k141_125_20 or k141_130_104 or k141_88_71 | -
PLIPA1E160 | H2O + Phosphatidylethanolamine (dihexadecanoyl, n-C16:0) → 2-Acyl-sn-glycero-3-phosphoethanolamine (n-C16:0) + H+ + Hexadecanoate (n-C16:0) | cytosol | 3.1.1.32 | - | -
PLIPA1E180 | H2O + Phosphatidylethanolamine (dioctadecanoyl, n-C18:0) → 2-Acyl-sn-glycero-3-phosphoethanolamine (n-C18:0) + H+ + Octadecanoate (n-C18:0) | cytosol | 3.1.1.32 | - | -
FACOAE50: Fatty acid CoA thioesterase  pentanoate | H2O + Pentanoyl-CoA → CoA + H+ + Pentanoate | cytosol | - | - | -
FACOAL50i: Fatty acid  CoA ligase  pentanoate | ATP + CoA + Pentanoate → AMP + Diphosphate + Pentanoyl-CoA | cytosol | - | k141_130_104 | -
FACOAE90: Fatty acid CoA thioesterase  nonanoate | H2O + Nonanoyl CoA → CoA + H+ + Nonanoate | cytosol | - | - | -
FACOAL90i: Fatty acid  CoA ligase  nonanoic acid | ATP + CoA + Nonanoate → AMP + Nonanoyl CoA + Diphosphate | cytosol | - | k141_130_104 | -

Genes: k141_124_64, k141_125_20, k141_130_104, k141_50_152, k141_88_71, k141_118_16, k141_12_70, k141_57_3, k141_2_2, k141_44_30, k141_96_13